A KEGG organism pathway
Organism: Corynebacterium ulcerans BR-AD22 (Prokaryotes > Bacteria > Actinomycetota > Corynebacterium)
Derived from the reference map by orthology, which does not show that the pathway is active here.

## Reactions
* 1D-myo-Inositol 3-phosphate => myo-Inositol. 1D-myo-Inositol 3-phosphate + H2O <=> myo-Inositol + Orthophosphate (R01187, EC 3.1.3.25). Catalysed by myo-inositol-1(or 4)-monophosphatase: CULC22_01316, impA (CULC22_01473).
* Inositol 1-phosphate => myo-Inositol. Inositol 1-phosphate + H2O <=> myo-Inositol + Orthophosphate (R01185, EC 3.1.3.25). Catalysed by myo-inositol-1(or 4)-monophosphatase: CULC22_01316, impA.
* Glycerone phosphate => D-Glyceraldehyde 3-phosphate. D-Glyceraldehyde 3-phosphate <=> Glycerone phosphate (R01015, EC 5.3.1.1). Catalysed by triosephosphate isomerase (TIM): tpi (CULC22_01220).
* 1D-myo-Inositol 3-phosphate => 1-Phosphatidyl-1D-myo-inositol 3-phosphate. 1D-myo-Inositol 3-phosphate + CDP-diacylglycerol <=> 1-Phosphatidyl-1D-myo-inositol 3-phosphate + CMP (R13328, EC 2.7.8.-). Catalysed by phosphatidylinositol phosphate synthase: pgsA1 (CULC22_01296).
* myo-Inositol 4-phosphate => myo-Inositol. myo-Inositol 4-phosphate + H2O <=> myo-Inositol + Orthophosphate (R01186, EC 3.1.3.25). Catalysed by myo-inositol-1(or 4)-monophosphatase: CULC22_01316, impA.
* D-Glucose 6-phosphate <=> 1D-myo-Inositol 3-phosphate (R07324, EC 5.5.1.4). Catalysed by myo-inositol-1-phosphate synthase: ino (CULC22_00097).

This pathway is Inositol phosphate metabolism - Corynebacterium ulcerans BR-AD22.
KEGG pathway cul00562
Class: Metabolism > Carbohydrate metabolism
